One subsystem of 1491.662 (emmamglass/PATHGENN), a genome-scale metabolic model of Clostridium botulinum: 20 reactions and 3 genes.
The model file names no subsystems; reactions are grouped by the subsystem or pathway that their identifiers have in BiGG, VMH, KEGG or MetaCyc, so a group may be only a fragment of its pathway.
Identifiers like abs:AZOBR_p1130155 are KEGG genes, often of other species, which seem to stand in for this genome's matching genes.

1. glutathione-S-transferase, EC 2.5.1.18
   2,3-Epoxyaflatoxin B1 + GSH <=> Aflatoxin B1exo-8,9-epoxide-GSH  (cytosol)
   Genes: abs:AZOBR_p1130155 or hvn:EI420_16100

2. 1,1-Dichloroethylene-Epoxide:Glutathione S-(Chloroepoxyethyl)Transferase [2-(S-Glutathionyl)Acetyl-Chloride-Forming], EC 2.5.1.18
   2,2-Dichlorooxirane + GSH <=> 2-(S-Glutathionyl)acetyl chloride + Cl- + H+  (cytosol)
   Genes: abs:AZOBR_p1130155 or hvn:EI420_16100

3. Trichloroethene:Glutathione S-(1,2-Dichlorovinyl)Transferase, EC 2.5.1.18
   TCE + GSH <=> DCVG + H+ + Cl-  (cytosol)
   Genes: abs:AZOBR_p1130155 or hvn:EI420_16100

4. 2-(S-Glutathionyl)Acetyl-Chloride:Glutathione 2-(S-Glutathionyl)Acetyltransferase, EC 2.5.1.18
   GSH + 2-(S-Glutathionyl)acetyl chloride <=> 2-(S-Glutathionyl)acetyl glutathione + H+ + Cl-  (cytosol)
   Genes: abs:AZOBR_p1130155 or hvn:EI420_16100

5. Chloroacetyl-Chloride:Glutathione S-Chloroacetyltransferase, EC 2.5.1.18
   Chloroacetyl chloride + GSH <=> S-(2-Chloroacetyl)glutathione + H+ + Cl-  (cytosol)
   Genes: abs:AZOBR_p1130155 or hvn:EI420_16100

6. 1-Nitro-5-Hydroxy-6-Glutathionyl-5,6-Dihydronaphthalene Glutathione-Lyase (Epoxide-Forming), EC 2.5.1.18
   1-Nitronaphthalene-5,6-oxide + GSH <=> 1-Nitro-5-hydroxy-6-glutathionyl-5,6-dihydronaphthalene  (cytosol)
   Genes: abs:AZOBR_p1130155 or hvn:EI420_16100

7. 1-Nitro-7-Hydroxy-8-Glutathionyl-7,8-Dihydronaphthalene Glutathione-Lyase (Epoxide-Forming), EC 2.5.1.18
   1-Nitronaphthalene-7,8-oxide + GSH <=> 1-Nitro-7-hydroxy-8-glutathionyl-7,8-dihydronaphthalene  (cytosol)
   Genes: abs:AZOBR_p1130155 or hvn:EI420_16100

8. 2,3-Dihydro-2-S-Glutathionyl-3-Hydroxy Bromobenzene Glutathione-Lyase (Epoxide-Forming), EC 2.5.1.18
   Bromobenzene-2,3-oxide + GSH <=> 2,3-Dihydro-2-S-glutathionyl-3-hydroxy bromobenzene  (cytosol)
   Genes: abs:AZOBR_p1130155 or hvn:EI420_16100

9. 7,8-dihydro-7-hydroxy-8-S-glutathionyl-benzo[a]pyrene hydrolase, EC 2.5.1.18
   Benzo[a]pyrene-cis-7,8-dihydrodiol + GSH <=> 7,8-Dihydro-7-hydroxy-8-S-glutathionyl-benzo[a]pyrene + H2O  (cytosol)
   Genes: abs:AZOBR_p1130155 or hvn:EI420_16100

10. (1S)-Hydroxy-(2S)-Glutathionyl-1,2-Dihydronaphthalene Glutathione-Lyase (Epoxide-Forming), EC 2.5.1.18
   (1S,2R)-Naphthalene epoxide + GSH <=> (1S)-Hydroxy-(2S)-glutathionyl-1,2-dihydronaphthalene  (cytosol)
   Genes: abs:AZOBR_p1130155 or hvn:EI420_16100

11. S-(2,2-Dichloro-1-Hydroxy)Ethyl-Glutathione 2,2-Dichloroacetaldehyde-Lyase (Glutathione-Forming), EC 2.5.1.18
   2,2-Dichloroacetaldehyde + GSH <=> S-(2,2-Dichloro-1-hydroxy)ethyl glutathione  (cytosol)
   Genes: abs:AZOBR_p1130155 or hvn:EI420_16100

12. 4,5-Dihydro-4-Hydroxy-5-S-Glutathionyl-Benzo[A]Pyrene Glutathione-Lyase (Epoxide-Forming), EC 2.5.1.18
   Benzo[a]pyrene-4,5-oxide + GSH <=> 4,5-Dihydro-4-hydroxy-5-S-glutathionyl-benzo[a]pyrene  (cytosol)
   Genes: abs:AZOBR_p1130155 or hvn:EI420_16100

13. 2-Bromoacetaldehyde:Glutathione S-(Formylmethyl)Transferase, EC 2.5.1.18
   2-Bromoacetaldehyde + GSH <=> HBr + S-(Formylmethyl)glutathione + H+  (cytosol)
   Genes: abs:AZOBR_p1130155 or hvn:EI420_16100

14. 1,2-Dibromoethane:Glutathione Ethylenetransferase, EC 2.5.1.18
   1,2-Dibromoethane + GSH <=> Glutathione episulfonium ion + H+ + 2 HBr  (cytosol)
   Genes: abs:AZOBR_p1130155 or hvn:EI420_16100

15. (1R)-Glutathionyl-(2R)-Hydroxy-1,2-Dihydronaphthalene Glutathione-Lyase (Epoxide-Forming), EC 2.5.1.18
   GSH + (1S,2R)-Naphthalene epoxide <=> (1R)-Glutathionyl-(2R)-hydroxy-1,2-dihydronaphthalene  (cytosol)
   Genes: abs:AZOBR_p1130155 or hvn:EI420_16100

16. 3,4-Dihydro-3-Hydroxy-4-S-Glutathionyl Bromobenzene Glutathione-Lyase (Epoxide-Forming), EC 2.5.1.18
   Bromobenzene-3,4-oxide + GSH <=> 3,4-Dihydro-3-hydroxy-4-S-glutathionyl bromobenzene  (cytosol)
   Genes: abs:AZOBR_p1130155 or hvn:EI420_16100

17. 1-Nitro-5-Glutathionyl-6-Hydroxy-5,6-Dihydronaphthalene Glutathione-Lyase (Epoxide-Forming), EC 2.5.1.18
   GSH + 1-Nitronaphthalene-5,6-oxide <=> 1-Nitro-5-glutathionyl-6-hydroxy-5,6-dihydronaphthalene  (cytosol)
   Genes: abs:AZOBR_p1130155 or hvn:EI420_16100

18. (1R)-Hydroxy-(2R)-Glutathionyl-1,2-Dihydronaphthalene Glutathione-Lyase (Epoxide-Forming), EC 2.5.1.18
   (1R,2S)-Naphthalene epoxide + GSH <=> (1R)-Hydroxy-(2R)-glutathionyl-1,2-dihydronaphthalene  (cytosol)
   Genes: abs:AZOBR_p1130155 or hvn:EI420_16100

19. 1-Nitro-7-Glutathionyl-8-Hydroxy-7,8-Dihydronaphthalene Glutathione-Lyase (Epoxide-Forming), EC 2.5.1.18
   GSH + 1-Nitronaphthalene-7,8-oxide <=> 1-Nitro-7-glutathionyl-8-hydroxy-7,8-dihydronaphthalene  (cytosol)
   Genes: abs:AZOBR_p1130155 or hvn:EI420_16100

20. Trichloroethanol:NAD+ oxidoreductase, EC 1.1.1.1
   Chloral hydrate + NADH + H+ <=> Trichloroethanol + H2O + NAD  (cytosol)
   Genes: mta:Moth_1911

Subsystem: Metabolism of xenobiotics by cytochrome P450